One subsystem of AGORA2 Escherichia coli O104 H4 str 11 03943, a genome-scale metabolic model of Escherichia coli O104 H4 str 11 03943, version 2.01: 12 reactions and 24 genes.

1. Alanyl Aminopeptidase (Cys-Gly), EC 3.4.11.1, 3.4.11.2, 3.4.11.23, 3.4.13.-, 3.4.13.18
   L-cysteinylglycine + H2O → L-cysteine + Glycine  (cytosol)
   Genes: (BAE63_RS13735 or WP_001018194.1) or BAE63_RS12040 or BAE63_RS26095 or BAE63_RS19930 or BAE63_RS16155 or BAE63_RS19385 or (WP_000133582.1 or BAE63_RS26765) or (BAE63_RS19385 or BAE63_RS12505)

2. Gamma-Glutamylcysteine Synthetase, EC 6.3.2.2
   ATP + L-cysteine + L-glutamate → ADP + gamma-L-Glutamyl-L-cysteine + H+ + phosphate  (cytosol)
   Genes: WP_001130707.1 or WP_000611800.1 or BAE63_RS27500

3. Glutathione Synthetase, EC 6.3.2.3
   ATP + gamma-L-Glutamyl-L-cysteine + Glycine → ADP + Reduced glutathione + H+ + phosphate  (cytosol)
   Genes: BAE63_RS02645 or WP_000593273.1

4. Glutathione: 15-HPETE oxidoreductase
   15(S)-HPETE(1-) + 2 Reduced glutathione ⇌ Oxidized glutathione + H2O + (15S)-15-Hydroxy-5,8,11-cis-13-trans-eicosatetraenoate  (cytosol)
   Genes: BAE63_RS15620 or WP_001154183.1

5. glutathione disulfide reductase, EC 1.8.1.7
   2 Reduced glutathione + NADP+ ⇌ Oxidized glutathione + H+ + NADPH  (cytosol)
   Genes: BAE63_RS06040 or WP_000160808.1

6. Glutathione Peroxidase, EC 1.11.1.9
   2 Reduced glutathione + Hydrogen peroxide → Oxidized glutathione + 2 H2O  (cytosol)
   Genes: (WP_001154183.1 or BAE63_RS15620) or (WP_001154183.1 or BAE63_RS15620)

7. Glutathione:poly(4-glutamyl-cysteinyl)glycine 4-glutamylcysteinyltransferase
   (gamma-Glutamylcysteine)n-glycine + Reduced glutathione ⇌ [Glu(-Cys)]n+1-Gly + Glycine  (cytosol)
   Genes: WP_000595090.1

8. 5-Oxoproline Amidohydrolase (ATP-Hydrolysing) (Ir), EC 3.5.2.9
   5-oxoprolinate + ATP + 2 H2O → ADP + L-glutamate + H+ + phosphate  (cytosol)
   Genes: BAE63_RS02590 or WP_000105559.1

9. (5-Glutamyl)-peptide:amino-acid 5-glutamyltransferase, EC 2.3.2.2
   L-3-Cyanoalanine + L-glutamate + H+ ⇌ gamma-Glutamyl-beta-cyanoalanine + H2O  (cytosol)
   Genes: BAE63_RS05620

10. (5-Glutamyl)-peptide:amino-acid 5-glutamyltransferase, EC 2.3.2.2
   L-3-Cyanoalanine + L-glutamate + 2 H+ → gamma-Glutamyl-3-aminopropiononitrile + CO2 + H2O  (cytosol)
   Genes: BAE63_RS05620

11. Gamma-glutamyltransferase, EC 2.3.2.2
   L-cysteinylglycine + L-glutamate → Reduced glutathione + H2O  (cytosol)
   Genes: BAE63_RS05620

12. trypanothione:hydroperoxide oxidoreductase
   N1,N8-Bis(glutathionyl)spermidine + Hydroperoxide ⇌ H2O + ROH + Trypanothione disulfide  (cytosol)
   Genes: WP_001068682.1

Subsystem: Glutathione metabolism